One subsystem of SRR22360817_bin.11 (ParkinsonLab/Chicken_microbiome), a genome-scale metabolic model of an organism or community that the file does not name: 3 reactions and 1 gene.
The model file names no subsystems; reactions are grouped by the subsystem or pathway that their identifiers have in BiGG, VMH, KEGG or MetaCyc, so a group may be only a fragment of its pathway.

- H+ + NADH + Maleylacetate => NAD + 3-Oxoadipate in the cytosol. 3-oxoadipate:NAD+ oxidoreductase (EC 1.3.1.32), encoded by k141_10437_6814_5387.
- H+ + NADPH + Maleylacetate => NADP + 3-Oxoadipate in the cytosol. 3-oxoadipate:NADP+ oxidoreductase (EC 1.3.1.32), encoded by k141_10437_6814_5387.
- H+ + NADH + 5-Methylmaleylacetate => NAD + 2-Methyl-3-oxoadipate in the cytosol. maleylacetate reductase (EC 1.3.1.32), encoded by k141_10437_6814_5387.

Subsystem: pentachlorophenol degradation